KBase model GCF_000010525.1: D-Glutamine and D-glutamate metabolism
Organism: Azorhizobium caulinodans ORS 571
3 reactions and 3 genes.
The model file names no subsystems; reactions are grouped by the subsystem or pathway that their identifiers have in BiGG, VMH, KEGG or MetaCyc, so a group may be only a fragment of its pathway.

reaction | equation | compartment | EC | gene rule | PMID
rxn02286_c0: UDP-N-acetylmuramate:L-alanine ligase (ADP-forming) | ATP + L-Alanine + UDP-MurNAc => ADP + Phosphate + H+ + UDP-N-acetylmuramoyl-L-alanine | cytosol | 6.3.2.8 | AZC_RS23350 | -
rxn02008_c0: UDP-N-acetylmuramoyl-L-alanine:D-glutamate ligase(ADP-forming) | ATP + D-Glutamate + UDP-N-acetylmuramoyl-L-alanine => ADP + Phosphate + H+ + UDP-N-acetylmuramoyl-L-alanyl-D-glutamate | cytosol | 6.3.2.9 | AZC_RS00505 | -
rxn00193_c0: glutamate racemase | L-Glutamate <=> D-Glutamate | cytosol | 5.1.1.3 | AZC_RS11505 | -

Genes: AZC_RS23350, AZC_RS00505, AZC_RS11505